One subsystem of model_modified (SysBioChalmers/EnzymeConstrained_humanModels), a genome-scale metabolic model of Homo sapiens: 15 reactions and 17 genes.

- 13(S)-HPODE + H+ + NADPH => 13(S)-HODE + H2O + NADP+ in the cytosol. HMR_2441 (EC 1.11.1.9), encoded by PRDX6 or GPX8 or GPX4 or GPX2 or GPX3 or GPX1.
- H+ + linoleate + NADPH + O2 => 9(10)-EpOME + H2O + NADP+ in the cytosol. HMR_2455 (EC 1.14.14.1), encoded by CYP2D6 or CYP3A5 or CYP1B1 or CYP2S1 or CYP4F12 or CYP2B6.
- 9(10)-EpOME + H2O <=> 9,10-hydroxyoctadec-12(Z)-enoate in the cytosol. HMR_2459 (EC 3.3.2.9, 3.3.2.10), encoded by EPHX1. PMID 10933884.
- 10-hydroxy-octadec-(12Z)-enoate-9-beta-D-glucuronide + H+ + UDP <=> 9,10-hydroxyoctadec-12(Z)-enoate + UDP-glucuronate in the cytosol. HMR_2463 (EC 2.4.1.17), encoded by UGT1A6 or UGT1A1 or UGT1A10 or UGT1A4. PMID 10933884.
- 12,13-hydroxyoctadec-9(z)-enoate + UDP-glucuronate <=> 12-hydroxy-13-O-D-glucuronoside-octadec-(9Z)-enoate + H+ + UDP in the cytosol. HMR_2467 (EC 2.4.1.17), encoded by UGT1A6 or UGT1A1 or UGT1A10 or UGT1A4. PMID 10933884.
- 12,13-hydroxyoctadec-9(z)-enoate + UDP-glucuronate <=> 12-O-D-glucuronoside-13-hydroxyoctadec-(9Z)-enoate + H+ + UDP in the cytosol. HMR_2469 (EC 2.4.1.17), encoded by UGT1A6 or UGT1A1 or UGT1A10 or UGT1A4. PMID 10933884.
- H+ + linoleate + NADPH + O2 => 9(10)-EpOME + H2O + NADP+ in the endoplasmic reticulum. HMR_2456 (EC 1.14.14.1), encoded by CYP2D6 or CYP3A5 or CYP1B1 or CYP2S1 or CYP4F12 or CYP2B6.
- 9(10)-EpOME + H2O <=> 9,10-hydroxyoctadec-12(Z)-enoate in the endoplasmic reticulum. HMR_2460 (EC 3.3.2.9, 3.3.2.10), encoded by EPHX1. PMID 10933884.
- 9,10-hydroxyoctadec-12(Z)-enoate + UDP-glucuronate => 10-hydroxy-octadec-(12Z)-enoate-9-beta-D-glucuronide + H+ + UDP in the endoplasmic reticulum. HMR_2464 (EC 2.4.1.17), encoded by UGT1A6 or UGT1A1 or UGT1A10 or UGT1A4. PMID 10933884.
- H+ + linoleate + NADPH + O2 => 12(13)-EpOME + H2O + NADP+ in the cytosol. Unspecific Monooxygenase (EC 1.14.14.1), encoded by CYP2D6 or CYP3A5 or CYP1B1 or CYP2S1 or CYP4F12 or CYP2B6.
- 12(13)-EpOME + H2O <=> 12,13-hydroxyoctadec-9(z)-enoate in the cytosol. HMR_2465 (EC 3.3.2.9, 3.3.2.10), encoded by EPHX1. PMID 10933884.
- H+ + linoleate + NADPH + O2 => 12(13)-EpOME + H2O + NADP+ in the endoplasmic reticulum. HMR_2458 (EC 1.14.14.1), encoded by CYP2D6 or CYP3A5 or CYP1B1 or CYP2S1 or CYP4F12 or CYP2B6.
- 12(13)-EpOME + H2O <=> 12,13-hydroxyoctadec-9(z)-enoate in the endoplasmic reticulum. HMR_2466 (EC 3.3.2.9, 3.3.2.10), encoded by EPHX1. PMID 10933884.
- 12,13-hydroxyoctadec-9(z)-enoate + UDP-glucuronate => 12-hydroxy-13-O-D-glucuronoside-octadec-(9Z)-enoate + H+ + UDP in the endoplasmic reticulum. HMR_2468 (EC 2.4.1.17), encoded by UGT1A6 or UGT1A1 or UGT1A10 or UGT1A4. PMID 10933884.
- 12,13-hydroxyoctadec-9(z)-enoate + UDP-glucuronate => 12-O-D-glucuronoside-13-hydroxyoctadec-(9Z)-enoate + H+ + UDP in the endoplasmic reticulum. HMR_2470 (EC 2.4.1.17), encoded by UGT1A6 or UGT1A1 or UGT1A10 or UGT1A4. PMID 10933884.

Subsystem: Linoleate metabolism